Transport, Outer Membrane in an organism or community that the file does not name
Subsystem of SRR9220793.asm1 (Gibbons-Lab/2021_microbiome_course_data), a genome-scale metabolic model of an organism or community that the file does not name. It holds 86 reactions and 27 genes.
The model file names no subsystems; reactions are grouped by the subsystem or pathway that their identifiers have in BiGG, VMH, KEGG or MetaCyc, so a group may be only a fragment of its pathway.

1. 1,4-alpha-D-glucan transport via diffusion (extracellular to periplasm) irreversible (14GLUCANtexi), EC 2.4.1.161
   1,4-alpha-D-glucan [extracellular space] => 1,4-alpha-D-glucan [periplasm]
   Genes: k141_228_12

2. 2 5 diketo D gluconate transport via diffusion  extracellular to periplasm (25DKGLCNtex)
   2,5-diketo-D-gluconate [extracellular space] <=> 2,5-diketo-D-gluconate [periplasm]

3. 3-methylbutanoic acid transport via diffusion (extracellular to periplasm) (3MBtex)
   3-Methylbutanoic acid [extracellular space] <=> 3-Methylbutanoic acid [periplasm]

4. 3OXOADPt LPAREN ex RPAREN (3OXOADPt_ex)
   3-Oxoadipate [extracellular space] <=> 3-Oxoadipate [periplasm]

5. P-aminobenzoyl glutamate transport via diffusion (extracellular to periplasm) (4ABZGLUtex)
   4-aminobenzoyl-glutamate [extracellular space] <=> 4-aminobenzoyl-glutamate [periplasm]
   Genes: k141_106_25 or k141_22_21 or k141_235_1 or k141_240_20

6. 6 acetylthiohexanoic acid transport via diffusion  extracellular to periplasm (6ATHAtexi)
   6 acetylthiohexanoic acid [extracellular space] => 6 acetylthiohexanoic acid [periplasm]

7. N-acetylneuraminate transport via diffusion (extracellular to periplasm) (ACNAMtex)
   N-Acetylneuraminate [extracellular space] <=> N-Acetylneuraminate [periplasm]
   Genes: k141_106_25 or k141_144_1 or k141_22_21

8. Adenosine transport via diffusion (extracellular to periplasm) (ADNtex)
   Adenosine [extracellular space] <=> Adenosine [periplasm]
   Genes: k141_238_2

9. Ai2 transport, outer membrane (AI2tex)
   (2R,4S)-2-methyl-2,3,3,4-tetrahydroxytetrahydrofuran [extracellular space] <=> (2R,4S)-2-methyl-2,3,3,4-tetrahydroxytetrahydrofuran [periplasm]
   Genes: k141_106_25 or k141_22_21 or k141_235_1 or k141_240_20

10. L Alaninylhistidine transport via diffusion  extracellular to periplasm (ALAHIStex)
   L alaninylhistidine [extracellular space] <=> L alaninylhistidine [periplasm]

11. L Alaninylleucine transport via diffusion  extracellular to periplasm (ALALEUtex)
   L alaninylleucine [extracellular space] <=> L alaninylleucine [periplasm]

12. L Alaninylthreonine transport via diffusion  extracellular to periplasm (ALATHRtex)
   L alaninylthreonine [extracellular space] <=> L alaninylthreonine [periplasm]

13. L Alaninyltryptophan transport via diffusion  extracellular to periplasm (ALATRPtex)
   L alaninyltryptophan [extracellular space] <=> L alaninyltryptophan [periplasm]

14. Ampicilin transport  extracellular (APCtex)
   Ampicillin [extracellular space] <=> Ampicillin [periplasm]

15. Arsenate transporter (extracellular to periplasm) (ASO4tex)
   Arsenate [extracellular space] <=> Arsenate [periplasm]

16. Benzoate transport via diffusion (extracellular to periplasm) (BZtex)
   Benzoate [extracellular space] <=> Benzoate [periplasm]

17. L Carnosine transport via diffusion  extracellular to periplasm (CARNtex)
   L-Carnosine [extracellular space] <=> L-Carnosine [periplasm]

18. Chloramphenicol transport via TolC system (CMtpp)
   Chloramphenicol [periplasm] + H+ [periplasm] => Chloramphenicol [extracellular space] + H+ [cytosol]
   Genes: (k141_108_11 and k141_248_17 and k141_61_41) or (k141_161_10 and k141_248_17 and k141_248_18) or (k141_248_17 and k141_248_18 and k141_61_41) or (k141_75_28 and k141_75_29 and k141_75_30)

19. Co transport via diffusion (extracellular to periplasm) (COt_1)
   Carbon monoxide [extracellular space] <=> Carbon monoxide [periplasm]
   Genes: none (spontaneous)

20. Coprogen transport via ton system (extracellular) (CPGNtonex)
   Coprogen [extracellular space] + H+ [periplasm] => Coprogen [periplasm] + H+ [cytosol]
   Genes: (k141_100_18 and k141_100_19 and k141_158_8) or (k141_100_18 and k141_100_19 and k141_158_8 and k141_206_43)

21. Creatine transport via diffusion  extracellular to periplasm (CREATtex)
   Creatine cytosol [extracellular space] <=> Creatine cytosol [periplasm]

22. Cupper transport via ton system  extracellular (CU2tonex)
   Copper [extracellular space] + H+ [periplasm] => Copper [periplasm] + H+ [cytosol]
   Genes: k141_100_18 and k141_100_19

23. Deoxyadenosine transport via diffusion (extracellular to periplasm) (DADNtex)
   Deoxyadenosine [extracellular space] <=> Deoxyadenosine [periplasm]
   Genes: k141_238_2

24. Deoxycytidine transport via diffusion (extracellular to periplasm) (DCYTtex)
   Deoxycytidine [extracellular space] <=> Deoxycytidine [periplasm]
   Genes: k141_238_2

25. Fatty acid (dodecanoate) transport via facilitated irreversible diffusion (extracellular to periplasm) (DDCAtexi)
   Dodecanoate (n-C12:0) [extracellular space] => Dodecanoate (n-C12:0) [periplasm]
   Genes: k141_106_160

26. D ornithine transport via diffusion  extracellular to periplasm (DORNtex)
   D-Ornithine [extracellular space] <=> D-Ornithine [periplasm]

27. Doxorubicin transport via TolC system (DOXRBCNtpp)
   Doxorubicin [periplasm] + H+ [periplasm] => Doxorubicin [extracellular space] + H+ [cytosol]
   Genes: (k141_108_11 and k141_248_17 and k141_61_41) or (k141_248_17 and k141_248_18 and k141_61_41)

28. Deoxyuridine transport via diffusion (extracellular to periplasm) (DURItex)
   Deoxyuridine [extracellular space] <=> Deoxyuridine [periplasm]
   Genes: k141_238_2

29. D valine transport via diffusion  extracellular to periplasm (DVALtex)
   D Valine [extracellular space] <=> D Valine [periplasm]

30. FAD transport, outer membrane (FADtex)
   FAD [periplasm] <=> FAD [extracellular space]
   Genes: k141_106_25 or k141_22_21 or k141_235_1 or k141_240_20

31. Ferric-dicitrate transport via ton system (extracellular) (FE3DCITtonex)
   Fe(III)dicitrate [extracellular space] + H+ [periplasm] => Fe(III)dicitrate [periplasm] + H+ [cytosol]
   Genes: (k141_100_18 and k141_100_19 and k141_69_3) or (k141_100_18 and k141_100_19 and k141_158_8 and k141_69_3) or (k141_100_18 and k141_100_19 and k141_158_8 and k141_7_73)

32. Ferric 2,3-dihydroxybenzoylserine transport via ton system (extracellular) (FE3DHBZStonex)
   Ferric 2,3-dihydroxybenzoylserine [extracellular space] + H+ [periplasm] => Ferric 2,3-dihydroxybenzoylserine [periplasm] + H+ [cytosol]
   Genes: (k141_100_18 and k141_100_19 and k141_158_8) or (k141_100_18 and k141_100_19 and k141_158_8 and k141_183_22) or (k141_100_18 and k141_100_19 and k141_158_8 and k141_251_56)

33. Fe(III)hydroxamine transport via ton system (extracellular) (FE3HOXtonex)
   Fe(III)hydroxamate [extracellular space] + H+ [periplasm] => Fe(III)hydroxamate [periplasm] + H+ [cytosol]
   Genes: (k141_100_18 and k141_100_19 and k141_158_8) or (k141_100_18 and k141_100_19 and k141_158_8 and k141_39_17)

34. Fe-enterobactin transport via ton system (extracellular) (FEENTERtonex)
   Fe-enterobactin [extracellular space] + H+ [periplasm] => Fe-enterobactin [periplasm] + H+ [cytosol]
   Genes: (k141_100_18 and k141_100_19 and k141_158_8) or (k141_100_18 and k141_100_19 and k141_182_45) or (k141_100_18 and k141_100_19 and k141_158_8 and k141_182_45)

35. Ferroxamine transport via ton system (extracellular) (FEOXAMtonex)
   Generic ferrioxamine-Fe-III [extracellular space] + H+ [periplasm] => Generic ferrioxamine-Fe-III [periplasm] + H+ [cytosol]
   Genes: (k141_100_18 and k141_100_19 and k141_158_8) or (k141_100_18 and k141_100_19 and k141_39_17) or (k141_100_18 and k141_100_19 and k141_158_8 and k141_39_17)

36. FMN transport, outer membrane (FMNtex)
   FMN C17H19N4O9P [periplasm] <=> FMN C17H19N4O9P [extracellular space]
   Genes: k141_106_25 or k141_22_21 or k141_235_1 or k141_240_20

37. Fusidic acid transport via TolC system (FUSAtpp)
   Fusidic acid [periplasm] + H+ [periplasm] => Fusidic acid [extracellular space] + H+ [cytosol]
   Genes: (k141_108_11 and k141_248_17 and k141_61_41) or (k141_248_17 and k141_248_18 and k141_61_41)

38. L Glycinylglutamine transport via diffusion  extracellular to periplasm (GLYGLNtex)
   L glycinylglutamine [extracellular space] <=> L glycinylglutamine [periplasm]

39. L Histidinylglycine transport via diffusion  extracellular to periplasm (GLYGLUtex)
   L glycinylglutamate [extracellular space] <=> L glycinylglutamate [periplasm]

40. L Glycinylglycine transport via diffusion  extracellular to periplasm (GLYGLYtex)
   Glycylglycine [extracellular space] <=> Glycylglycine [periplasm]

41. L Glycinylmethionine transport via diffusion  extracellular to periplasm (GLYMETtex)
   L Glycinylmethionine [extracellular space] <=> L Glycinylmethionine [periplasm]

42. L GlyPhe transport via diffusion  extracellular to periplasm (GLYPHEtex)
   Glycylphenylalanine [extracellular space] <=> Glycylphenylalanine [periplasm]

43. L Glycinylserine transport via diffusion  extracellular to periplasm (GLYSERtex)
   L glycinylserine [extracellular space] <=> L glycinylserine [periplasm]

44. Guanine transport via diffusion (extracellular to periplasm) (GUAtex)
   Guanine [extracellular space] <=> Guanine [periplasm]
   Genes: k141_238_2

45. S 3 Hydroxyacetylthio acid transport diffusion C40  extracellularperiplasm (HAT40tex)
   3 Hydroxy 4 acetylthiobutanoic acid [periplasm] <=> 3 Hydroxy 4 acetylthiobutanoic acid [extracellular space]

46. Hexadecanoate transport via facilitated irreversible diffusion (extracellular to periplasm) (HDCAtexi)
   Hexadecanoate (n-C16:0) [extracellular space] => Hexadecanoate (n-C16:0) [periplasm]
   Genes: k141_106_160

47. Hexadecenoate transport via facilitated irreversible diffusion (extracellular to periplasm) (HDCEAtexi)
   Hexadecenoate (n-C16:1) [extracellular space] => Hexadecenoate (n-C16:1) [periplasm]
   Genes: k141_106_160

48. L Histidinylglycine transport via diffusion  extracellular to periplasm (HISGLYtex)
   L histidinylglycine [extracellular space] <=> L histidinylglycine [periplasm]

49. L Histidinylhistidine transport via diffusion  extracellular to periplasm (HISHIStex)
   L histidinylhistidine [extracellular space] <=> L histidinylhistidine [periplasm]

50. 4-hydroxyphenylacetate transport via diffusion (extracellular to periplasm) (HPAtex)
   4-Hydroxyphenylacetate [extracellular space] <=> 4-Hydroxyphenylacetate [periplasm]
   Genes: k141_106_25 or k141_22_21 or k141_235_1 or k141_240_20

51. Heptanoate transport via diffusion  extracellular to periplasm (HPAtexi)
   Heptanoate [extracellular space] => Heptanoate [periplasm]

52. Inosine transport via diffusion (extracellular to periplasm) (INStex)
   Inosine [extracellular space] <=> Inosine [periplasm]
   Genes: k141_238_2

53. Leucylleucine transport via diffusion  extracellular to periplasm (LEULEUtex)
   Leucylleucine [extracellular space] <=> Leucylleucine [periplasm]

54. Linoleic acid  n C182  transport periplasm (LNLCtexi)
   Linoleic acid (all cis C18:2) n-6 [extracellular space] => Linoleic acid (all cis C18:2) n-6 [periplasm]

55. Maltohexaose transport via diffusion (extracellular to periplasm) irreversible (MALTHXtexi)
   Maltohexaose [extracellular space] => Maltohexaose [periplasm]
   Genes: k141_228_12

56. MaltopentaoseMaltotriose transport via diffusion (extracellular to periplasm) irreversible (MALTPTtexi)
   Maltopentaose [extracellular space] => Maltopentaose [periplasm]
   Genes: k141_228_12

57. Maltotriose transport via diffusion (extracellular to periplasm) irreversible (MALTTRtexi)
   Maltotriose [extracellular space] => Maltotriose [periplasm]
   Genes: k141_228_12

58. MaltotetraoseMaltotriose transport via diffusion (extracellular to periplasm) irreversible (MALTTTRtexi)
   Maltotetraose [extracellular space] => Maltotetraose [periplasm]
   Genes: k141_228_12

59. MaltoseMaltotriose transport via diffusion (extracellular to periplasm) irreversible (MALTtexi)
   Maltose [extracellular space] => Maltose [periplasm]
   Genes: k141_228_12

60. 1-O-methyl-Beta-D-glucuronate via diffusion (extracellular) (METGLCURtex)
   1-O-methyl-Beta-D-glucuronate [extracellular space] <=> 1-O-methyl-Beta-D-glucuronate [periplasm]
   Genes: k141_106_25 or k141_22_21 or k141_235_1 or k141_240_20

61. Myo-inositol phosphate transport via diffusion (extracellular to periplasm) (MINOHPtexi)
   Myo-Inositol hexakisphosphate [extracellular space] => Myo-Inositol hexakisphosphate [periplasm]

62. M xylene  outer membrane porin transport (M_Xylt1)
   M-Xylene [extracellular space] <=> M-Xylene [periplasm]

63. Nonanoate transport via diffusion  extracellular to periplasm (NONAtexi)
   Nonanoate [extracellular space] => Nonanoate [periplasm]

64. Octadecanoate transport via facilitated irreversible diffusion (extracellular to periplasm) (OCDCAtexi)
   Octadecanoate (n-C18:0) [extracellular space] => Octadecanoate (n-C18:0) [periplasm]
   Genes: k141_106_160

65. Octadecenoate (n-C18:1) transport via facilitated irreversible diffusion (extracellular to periplasm) (OCDCEAtexi)
   Octadecenoate (n-C18:1) [extracellular space] => Octadecenoate (n-C18:1) [periplasm]
   Genes: k141_106_160

66. Pentasulfonate transport via diffusion  extracellular to periplasm (PENTSOtex)
   Pentanesulfonate [extracellular space] <=> Pentanesulfonate [periplasm]

67. 1  Phenyldecanoic acid transport via diffusion  extracellular to periplasm (PHEDCAtexi)
   10 Phenyldecanoic acid [extracellular space] => 10 Phenyldecanoic acid [periplasm]

68. 7 Phenylheptanoic acid transport via diffusion  extracellular to periplasm (PHEHPAtexi)
   7 Phenylheptanoic acid [extracellular space] => 7 Phenylheptanoic acid [periplasm]

69. 6 Phenylhexanoic transport via diffusion  extracellular to periplasm (PHEHXAtexi)
   6 Phenylhexanoic acid [extracellular space] => 6 Phenylhexanoic acid [periplasm]

70. Heme ton dependend transport system  extracellular to periplasm (PHEMEtonex)
   H+ [periplasm] + Protoheme [extracellular space] => H+ [cytosol] + Protoheme [periplasm]
   Genes: k141_100_18 and k141_100_19 and k141_113_5

71. 9 Phenylnonanoic acid transport via diffusion  extracellular to periplasm (PHENONAtexi)
   9 Phenylnonanoic acid [extracellular space] => 9 Phenylnonanoic acid [periplasm]

72. 8 Phenyloctanoic acid transport via diffusion  extracellular to periplasm (PHEOCTAtexi)
   8 Phenyloctanoic acid [extracellular space] => 8 Phenyloctanoic acid [periplasm]

73. 5 Phenylvaleric acid transport via diffusion  extracellular to periplasm (PHEPTtexi)
   5 phenylvaleric acid [extracellular space] => 5 phenylvaleric acid [periplasm]

74. Pentanoate transport via diffusion (extracellular to periplasm) (PTAtex)
   Pentanoate [extracellular space] <=> Pentanoate [periplasm]

75. 6E  Octadec 6 enoic acid transport via facilitated irreversible diffusion  extracellular to periplasm (PTSLAtexi)
   Petroselaidic acid [extracellular space] => Petroselaidic acid [periplasm]

76. P xylene  outer membrane porin transport (P_Xylt1)
   P-methyltoluene [extracellular space] <=> P-methyltoluene [periplasm]

77. Salmochelin S4 Fe III transport via ton system extracellular (SALCHS4FEtonex)
   H+ [periplasm] + Salmochelin-S4-Fe-III [extracellular space] => H+ [cytosol] + Salmochelin-S4-Fe-III [periplasm]
   Genes: (k141_100_18 and k141_100_19 and k141_158_8 and k141_182_45) or (k141_100_18 and k141_100_19 and k141_158_8 and k141_183_22)

78. Siroheme ton dependend transport system  extracellular to periplasm (SHEMEtonex)
   H+ [periplasm] + Siroheme [extracellular space] => H+ [cytosol] + Siroheme [periplasm]
   Genes: k141_100_18 and k141_100_19 and k141_113_5

79. Trinitrotoluene transport via diffusion  extracellular to periplasm  irreversible (TNTtex)
   2 4 6 Trinitrotoluene [extracellular space] => 2 4 6 Trinitrotoluene [periplasm]

80. Tetradecanoate transport via facilitated irreversible diffusion (extracellular to periplasm) (TTDCAtexi)
   Tetradecanoate (n-C14:0) [extracellular space] => Tetradecanoate (n-C14:0) [periplasm]
   Genes: k141_106_160

81. Tetradecenoate transport via facilitated irreversible diffusion (extracellular to periplasm) (TTDCEAtexi)
   Tetradecenoate (n-C14:1) [extracellular space] => Tetradecenoate (n-C14:1) [periplasm]
   Genes: k141_106_160

82. Tetracycline transport via TolC system (TTRCYCtpp)
   H+ [periplasm] + Tetracycline [periplasm] => H+ [cytosol] + Tetracycline [extracellular space]
   Genes: (k141_108_11 and k141_248_17 and k141_61_41) or (k141_161_10 and k141_248_17 and k141_248_18) or (k141_248_17 and k141_248_18 and k141_61_41) or (k141_75_28 and k141_75_29 and k141_75_30)

83. Uridine transport via diffusion (extracellular to periplasm) (URItex)
   Uridine [extracellular space] <=> Uridine [periplasm]
   Genes: k141_238_2

84. Vacenic acid  transport via  extracellular to periplasm (VACCtex)
   Vaccenic acid [extracellular space] => Vaccenic acid [periplasm]

85. Novobiocin transport via diffusion (extracellular to periplasm) (NOVBCNtex)
   Novobiocin [extracellular space] <=> Novobiocin [periplasm]
   Genes: none (spontaneous)

86. Novobiocin transport via TolC system (NOVBCNtpp)
   H+ [periplasm] + Novobiocin [periplasm] => H+ [cytosol] + Novobiocin [extracellular space]
   Genes: (k141_108_11 and k141_248_17 and k141_61_41) or (k141_248_17 and k141_248_18 and k141_61_41)